853.0 (lanl/friendlyNets): Histidine metabolism
Organism: Faecalibacterium prausnitzii
3 reactions and 2 genes.
The model file names no subsystems; reactions are grouped by the subsystem or pathway that their identifiers have in BiGG, VMH, KEGG or MetaCyc, so a group may be only a fragment of its pathway.

1. L-Histidinol-phosphate phosphohydrolase (rxn02160_c0), EC 3.1.3.15
   L-histidinol-phosphate + H2O => L-Histidinol + Phosphate  (cytosol)
   Genes: UYJ00310.1

2. Phosphoribosyl-ATP pyrophosphohydrolase (rxn02834_c0), EC 3.6.1.31
   Phosphoribosyl-ATP + H2O => PPi + 2 H+ + Phosphoribosyl-AMP  (cytosol)
   Genes: UYJ00311.1

3. 1-(5-phospho-D-ribosyl)-AMP 1,6-hydrolase (rxn02835_c0), EC 3.5.4.19
   Phosphoribosyl-AMP + H2O <=> phosphoribosylformiminoaicar-phosphate  (cytosol)
   Genes: UYJ00311.1